AGORA 1.03 Corynebacterium ammoniagenes DSM 20306: Purine catabolism
Organism: Corynebacterium ammoniagenes DSM 20306
4 reactions and 7 genes.

- 5-amino-1-(5-phospho-D-ribosyl)imidazole-4-carboxylate + H+ -> 5-amino-1-(5-phospho-D-ribosyl)imidazole + CO2 in the cytosol. 5aizc decarboxylase, encoded by (g.2775.peg.1099 and g.2775.peg.1094) or g.2775.peg.1094 or g.2775.peg.1099.
- Adenosine + H2O -> Adenine + D-ribose in the cytosol. adenosine hydrolase (EC 3.2.2.1, 3.2.2.7, 3.2.2.8), encoded by g.2775.peg.1081 or g.2775.peg.650.
- H2O + IMP -> Inosine + phosphate in the cytosol. 5-Nucleotidase (IMP) (EC 3.1.3.5, 3.1.3.99), encoded by g.2775.peg.334 or g.2775.peg.1862.
- Diphosphate + Xanthosine 5-phosphate <-> 5-Phospho-alpha-D-ribose 1-diphosphate + Xanthine in the cytosol. Xanthine phosphoribosyltransferase, reversible, encoded by g.2775.peg.560.

Genes: g.2775.peg.1099, g.2775.peg.1094, g.2775.peg.1081, g.2775.peg.650, g.2775.peg.334, g.2775.peg.1862, g.2775.peg.560